One subsystem of Lactobacillus salivarius strain BCRC 12574 (Tjmoutinho/Lactobacillus), a genome-scale metabolic model of Ligilactobacillus salivarius: 8 reactions and 7 genes.
The model file names no subsystems; reactions are grouped by the subsystem or pathway that their identifiers have in BiGG, VMH, KEGG or MetaCyc, so a group may be only a fragment of its pathway.

1. Nicotinamide amidohydrolase, EC 3.5.1.19, 3.5.1.4
   H2O + Nicotinamide -> NH3 + Niacin  (cytosol)
   Genes: 1624__SBML_DOTpSBML_DOT__peg_._934

2. Nicotinate D-ribonucleotide:diphosphate phosphoribosyltransferase, EC 2.4.2.11
   PPi + Nicotinate ribonucleotide <-> PRPP + Niacin  (cytosol)
   Genes: 1624__SBML_DOTpSBML_DOT__peg_._1177

3. Nicotinate-nucleotide:pyrophosphate phosphoribosyltransferase (carboxylating), EC 2.4.2.19
   H+ + PRPP + Quinolinate -> CO2 + PPi + Nicotinate ribonucleotide  (cytosol)
   Genes: 1624__SBML_DOTpSBML_DOT__peg_._1127

4. ATP:nicotinamide-nucleotide adenylyltransferase, EC 2.7.7.1, 2.7.7.18
   ATP + Nicotinate ribonucleotide <-> PPi + Deamido-NAD  (cytosol)
   Genes: 1624__SBML_DOTpSBML_DOT__peg_._233 or 1624__SBML_DOTpSBML_DOT__peg_._233

5. deamido-NAD+:ammonia ligase (AMP-forming), EC 6.3.1.5, 6.3.5.1
   ATP + NH3 + Deamido-NAD -> NAD + PPi + AMP + 2 H+  (cytosol)
   Genes: 1624__SBML_DOTpSBML_DOT__peg_._1178

6. ATP:N-ribosylnicotinamide 5'-phosphotransferase, EC 2.7.1.22
   ATP + N-Ribosylnicotinamide <-> ADP + H+ + Nicotinamide ribonucleotide  (cytosol)
   Genes: 1624__SBML_DOTpSBML_DOT__peg_._159

7. ATP:nicotinamide-nucleotide adenylyltransferase, EC 2.7.7.1, 2.7.7.18
   ATP + Nicotinamide ribonucleotide <-> NAD + PPi  (cytosol)
   Genes: 1624__SBML_DOTpSBML_DOT__peg_._233

8. ATP:NAD+ 2'-phosphotransferase, EC 2.7.1.23
   ATP + NAD <-> NADP + ADP + H+  (cytosol)
   Genes: 1624__SBML_DOTpSBML_DOT__peg_._1132

Subsystem: Nicotinate and nicotinamide metabolism